# Biosynthesis of unsaturated fatty acids - Klebsiella variicola 342
KEGG pathway kpe01040
Organism: Klebsiella variicola 342 (Prokaryotes > Bacteria > Enterobacteria > Klebsiella)
Projected from a reference pathway through KEGG orthologs, so not all of it need apply to this organism.
Class: Metabolism > Lipid metabolism

[Reactions]
- Palmitoyl-CoA => Hexadecanoic acid. Palmitoyl-CoA + H2O <=> CoA + Hexadecanoic acid (R01274, EC 3.1.2.2, 3.1.2.20, 3.1.2.-). Catalysed by acyl-CoA thioesterase I: tesA (KPK_4208); acyl-CoA thioesterase II: tesB (KPK_4266); acyl-CoA thioesterase: yciA (KPK_3198).
